Lysine biosynthesis in an organism or community that the file does not name
Subsystem of SRR9206290.asm1 (Gibbons-Lab/2021_microbiome_course_data), a genome-scale metabolic model of an organism or community that the file does not name. It holds 5 reactions and 4 genes.
The model file names no subsystems; reactions are grouped by the subsystem or pathway that their identifiers have in BiGG, VMH, KEGG or MetaCyc, so a group may be only a fragment of its pathway.

- 2,3-Dihydrodipicolinate + H+ + NADH -> NAD+ + 2,3,4,5-Tetrahydrodipicolinate in the cytosol. Dihydrodipicolinate reductase (NADH) reversible (EC 1.3.1.26), encoded by k141_113_106.
- Acetyl-CoA + H2O + 2,3,4,5-Tetrahydrodipicolinate <-> CoA + N-Acetyl-L-2-amino-6-oxopimelate in the cytosol. L-2,3,4,5-tetrahydrodipicolinate N2-acetyltransferase (EC 2.3.1.-, 2.3.1.89), encoded by k141_37_313.
- L-Glutamate + N-Acetyl-L-2-amino-6-oxopimelate <-> 2-Oxoglutarate + N6-Acetyl-LL-2,6-diaminoheptanedioate in the cytosol. E N-acetyl-L,L-diaminopimelate aminotransferase (EC 2.6.1.-), encoded by k141_131_38.
- Acetyl-CoA + 2-Oxoglutarate + H2O + 2 H+ <-> CoA + 2 Hydroxybutane 1 2 4 tricarboxylate C7H7O7 in the cytosol. AACT, encoded by k141_67_58.
- Homoisocitrate C7H7O7 + NAD+ <-> 2 Oxoadipate + CO2 + 3 H+ + NADH in the cytosol. HICITD, encoded by k141_67_58.

Genes: k141_67_58, k141_131_38, k141_113_106, k141_37_313